One subsystem of Pseudomonas_aeruginosa_RSW15_SEED_model (liaochen1988/Source_code_for_Pseudomonas_Metabolomics_Paper), a genome-scale metabolic model of Pseudomonas aeruginosa: 5 reactions and 7 genes.
The model file names no subsystems; reactions are grouped by the subsystem or pathway that their identifiers have in BiGG, VMH, KEGG or MetaCyc, so a group may be only a fragment of its pathway.

1. ATP:acetate phosphotransferase, EC 2.7.2.1, 2.7.2.15
   ATP + Acetate <-> ADP + Acetylphosphate  (cytosol_0)
   Genes: fig|287.6645.peg.4835 or fig|287.6645.peg.2359

2. acetyl CoA phosphate acetyltransferase, EC 2.3.1.8
   Phosphate + Acetyl-CoA <-> CoA + Acetylphosphate  (cytosol_0)
   Genes: fig|287.6645.peg.4836

3. acetyl phosphate sulfite S acetyltransferase acyl phosphate hydrolysing 2 oxoethyl forming, EC 2.3.3.15
   Phosphate + Sulfoacetaldehyde <-> Sulfite + Acetylphosphate  (cytosol_0)
   Genes: fig|287.6645.peg.4876

4. L-arginine:taurine amidinotransferase, EC 2.1.4.1
   L-Arginine + Taurine <-> Ornithine + Taurocyamine  (cytosol_0)
   Genes: fig|287.6645.peg.2497

5. Taurine, 2-oxoglutarate:O2 oxidoreductase (sulfite-forming), EC 1.14.11.17
   O2 + 2-Oxoglutarate + Taurine -> CO2 + Succinate + Sulfite + Aminoacetaldehyde  (cytosol_0)
   Genes: fig|287.6645.peg.1109 or fig|287.6645.peg.3238

Genes: fig|287.6645.peg.4835, fig|287.6645.peg.2359, fig|287.6645.peg.2497, fig|287.6645.peg.4836, fig|287.6645.peg.4876, fig|287.6645.peg.1109, fig|287.6645.peg.3238

Subsystem: Taurine and hypotaurine metabolism